Ribosome - Ectopseudomonas mendocina NK-01
KEGG pathway pmk03010
Organism: Ectopseudomonas mendocina NK-01 (Prokaryotes > Bacteria > other Gammaproteobacteria > Ectopseudomonas)
Genes are placed on KEGG's reference pathway by orthology. The organism may not use every step.
Class: Genetic Information Processing > Translation

## Genes
  MDS_1960: 30S ribosomal protein S1 [K02945]
  MDS_3330: 30S ribosomal protein S2 [K02967]
  MDS_4287: 30S ribosomal protein S3 [K02982]
  MDS_4269: 30S ribosomal protein S4 [K02986]
  MDS_4276: 30S ribosomal protein S5 [K02988]
  MDS_0720: 30S ribosomal protein S6 [K02990]
  MDS_4297: 30S ribosomal protein S7 [K02992]
  MDS_4279: 30S ribosomal protein S8 [K02994]
  MDS_0990: 30S ribosomal protein S9 [K02996]
  MDS_4294: ribosomal protein S10 [K02946]
  MDS_4270: 30S ribosomal protein S11 [K02948]
  MDS_4298: 30S ribosomal protein S12 [K02950]
  MDS_4271: 30S ribosomal protein S13 [K02952]
  MDS_4280: 30S ribosomal protein S14 [K02954]
  MDS_3910: 30S ribosomal protein S15 [K02956]
  MDS_3725: 30S ribosomal protein S16 [K02959]
  MDS_4284: 30S ribosomal protein S17 [K02961]
  MDS_0721: 30S ribosomal protein S18 [K02963]
  MDS_4289: 30S ribosomal protein S19 [K02965]
  MDS_1038: 30S ribosomal protein S20 [K02968]
  MDS_4364: 30S ribosomal protein S21 [K02970]
  MDS_4303: 50S ribosomal protein L1 [K02863]
  MDS_4290: 50S ribosomal protein L2 [K02886]
  MDS_4293: 50S ribosomal protein L3 [K02906]
  MDS_4292: 50S ribosomal protein L4 [K02926]
  MDS_4281: 50S ribosomal protein L5 [K02931]
  MDS_4278: 50S ribosomal protein L6 [K02933]
  MDS_4301: 50S ribosomal protein L7/L12 [K02935]
  MDS_0723: 50S ribosomal protein L9 [K02939]
  MDS_4302: 50S ribosomal protein L10 [K02864]
  MDS_4304: 50S ribosomal protein L11 [K02867]
  MDS_0988: 50S ribosomal protein L13 [K02871]
  MDS_4283: 50S ribosomal protein L14 [K02874]
  MDS_4274: 50S ribosomal protein L15 [K02876]
  MDS_4286: 50S ribosomal protein L16 [K02878]
  MDS_4267: 50S ribosomal protein L17 [K02879]
  MDS_4277: 50S ribosomal protein L18 [K02881]
  MDS_3722: 50S ribosomal protein L19 [K02884]
  MDS_2922: 50S ribosomal protein L20 [K02887]
  MDS_3984: ribosomal protein L21 [K02888]
  MDS_4288: 50S ribosomal protein L22 [K02890]
  MDS_4291: 50S ribosomal protein L23 [K02892]
  MDS_4282: 50S ribosomal protein L24 [K02895]
  MDS_1113: 50S ribosomal protein L25/general stress protein Ctc [K02897]
  MDS_3983: 50S ribosomal protein L27 [K02899]
  MDS_4704: 50S ribosomal protein L28 [K02902]
  MDS_4285: 50S ribosomal protein L29 [K02904]
  MDS_4275: 50S ribosomal protein L30 [K02907]
  MDS_0575: 50S ribosomal protein L31P [K02909]
  MDS_1679: 50S ribosomal protein L32 [K02911]
  MDS_4703: 50S ribosomal protein L33 [K02913]
  MDS_4958: hypothetical protein [K02914]
  MDS_2923: 50S ribosomal protein L35 [K02916]
  MDS_4272: hypothetical protein [K02919]
  MDS_r003: 16S ribosomal RNA [K01977]
  MDS_r009: 16S ribosomal RNA [K01977]
  MDS_r012: 16S ribosomal RNA [K01977]
  MDS_r006: 16S ribosomal RNA [K01977]
  MDS_r002: 23S ribosomal RNA [K01980]
  MDS_r008: 23S ribosomal RNA [K01980]
  MDS_r005: 23S ribosomal RNA [K01980]
  MDS_r011: 23S ribosomal RNA [K01980]
  MDS_r001: 5S ribosomal RNA [K01985]
  MDS_r007: 5S ribosomal RNA [K01985]
  MDS_r010: 5S ribosomal RNA [K01985]
  MDS_r004: 5S ribosomal RNA [K01985]
